Tyrosine metabolism in Yarrowia lipolytica
Subsystem of v4.1.2 (Halion1/dFBA-Y.lipo), a genome-scale metabolic model of Yarrowia lipolytica. It holds 33 reactions and 18 genes.

1. mitochondrial alcohol dehydrogenase, EC 1.1.1.1
   acetaldehyde + H+ + NADH → ethanol + NAD  (mitochondrion)
   Genes: YALI0A15147g or YALI0A16379g or YALI0D25630g or YALI0E07766g or YALI0E17787g
   Evidence: PMID 12499363
   Note: Reaction included due to orthology with S. cerevisiae gene, added by getModelFromHomology

2. aldehyde dehydrogenase (2-methylbutanol, NAD), EC 1.1.1.-, 1.1.1.1, 1.1.1.284
   2-methylbutanal + H+ + NADH → 2-methylbutanol + NAD  (cytoplasm)
   Genes: YALI0A15147g or YALI0A16379g or YALI0D25630g or YALI0E07766g or YALI0E17787g or YALI0F09603g
   Evidence: PMID 12702265
   Note: Reaction included due to orthology with S. cerevisiae gene, added by getModelFromHomology

3. aldehyde dehydrogenase (2-methylbutanol, NAD), EC 1.1.1.1
   2-methylbutanal + H+ + NADH → 2-methylbutanol + NAD  (mitochondrion)
   Genes: YALI0A15147g or YALI0A16379g or YALI0D25630g or YALI0E07766g or YALI0E17787g
   Evidence: PMID 12499363
   Note: Reaction included due to orthology with S. cerevisiae gene, added by getModelFromHomology

4. aldehyde dehydrogenase (2-phenylethanol, NAD), EC 1.1.1.-, 1.1.1.1, 1.1.1.284
   H+ + NADH + phenylacetaldehyde → 2-phenylethanol + NAD  (cytoplasm)
   Genes: YALI0A15147g or YALI0A16379g or YALI0D25630g or YALI0E07766g or YALI0E17787g or YALI0F09603g
   Evidence: PMID 12702265
   Note: Reaction included due to orthology with S. cerevisiae gene, added by getModelFromHomology

5. aldehyde dehydrogenase (2-phenylethanol, NAD), EC 1.1.1.1
   H+ + NADH + phenylacetaldehyde → 2-phenylethanol + NAD  (mitochondrion)
   Genes: YALI0A15147g or YALI0A16379g or YALI0D25630g or YALI0E07766g or YALI0E17787g
   Evidence: PMID 12499363
   Note: Reaction included due to orthology with S. cerevisiae gene, added by getModelFromHomology

6. aldehyde dehydrogenase (3-aminopropanal, NAD), EC 1.2.1.3
   H2O + NAD + 3-aminopropanal → beta-alanine + 2 H+ + NADH  (cytoplasm)
   Genes: YALI0C03025g or YALI0D07942g or YALI0E00264g or YALI0F04444g
   Evidence: PMID 12586697
   Note: Reaction included due to bidirectional BLAST with S. cerevisiae gene, added by getModelFromHomology

7. aldehyde dehydrogenase (isoamyl alcohol, NAD), EC 1.1.1.-, 1.1.1.1, 1.1.1.284
   3-methylbutanal + H+ + NADH → isoamylol + NAD  (cytoplasm)
   Genes: YALI0A15147g or YALI0A16379g or YALI0D25630g or YALI0E07766g or YALI0E17787g or YALI0F09603g
   Evidence: PMID 12702265
   Note: Reaction included due to orthology with S. cerevisiae gene, added by getModelFromHomology

8. aldehyde dehydrogenase (isoamyl alcohol, NAD), EC 1.1.1.1
   3-methylbutanal + H+ + NADH → isoamylol + NAD  (mitochondrion)
   Genes: YALI0A15147g or YALI0A16379g or YALI0D25630g or YALI0E07766g or YALI0E17787g
   Evidence: PMID 12499363
   Note: Reaction included due to orthology with S. cerevisiae gene, added by getModelFromHomology

9. aldehyde dehydrogenase (isobutyl alcohol, NAD), EC 1.1.1.-, 1.1.1.1, 1.1.1.284
   H+ + isobutyraldehyde + NADH → isobutanol + NAD  (cytoplasm)
   Genes: YALI0A15147g or YALI0A16379g or YALI0D25630g or YALI0E07766g or YALI0E17787g or YALI0F09603g
   Evidence: PMID 12702265
   Note: Reaction included due to orthology with S. cerevisiae gene, added by getModelFromHomology

10. aldehyde dehydrogenase (isobutyl alcohol, NAD), EC 1.1.1.1
   H+ + isobutyraldehyde + NADH → isobutanol + NAD  (mitochondrion)
   Genes: YALI0A15147g or YALI0A16379g or YALI0D25630g or YALI0E07766g or YALI0E17787g
   Evidence: PMID 12499363
   Note: Reaction included due to orthology with S. cerevisiae gene, added by getModelFromHomology

11. aldehyde dehydrogenase (phenylacetaldehyde, NAD), EC 1.2.1.3
   H2O + NAD + phenylacetaldehyde → 2 H+ + NADH + phenylacetic acid  (cytoplasm)
   Genes: YALI0C03025g or YALI0D07942g or YALI0E00264g or YALI0F04444g
   Evidence: PMID 8801420
   Note: Reaction included due to bidirectional BLAST with S. cerevisiae gene, added by getModelFromHomology

12. aldehyde dehydrogenase (tryptophol, NAD), EC 1.1.1.-, 1.1.1.1, 1.1.1.284
   H+ + indol-3-ylacetaldehyde + NADH → NAD + tryptophol  (cytoplasm)
   Genes: YALI0A15147g or YALI0A16379g or YALI0D25630g or YALI0E07766g or YALI0E17787g or YALI0F09603g
   Evidence: PMID 12702265
   Note: Reaction included due to orthology with S. cerevisiae gene, added by getModelFromHomology

13. aldehyde dehydrogenase (tryptophol, NAD), EC 1.1.1.1
   H+ + indol-3-ylacetaldehyde + NADH → NAD + tryptophol  (mitochondrion)
   Genes: YALI0A15147g or YALI0A16379g or YALI0D25630g or YALI0E07766g or YALI0E17787g
   Evidence: PMID 12499363
   Note: Reaction included due to orthology with S. cerevisiae gene, added by getModelFromHomology

14. formaldehyde dehydrogenase, EC 1.1.1.-, 1.1.1.1, 1.1.1.284
   formaldehyde + glutathione + NAD → H+ + NADH + S-formylglutathione  (cytoplasm)
   Genes: YALI0F09603g
   Note: Reaction included due to orthology and bidirectional BLAST with S. cerevisiae gene, added by getModelFromHomology

15. succinate-semialdehyde dehydrogenase (NADP), EC 1.2.1.16
   H2O + NADP(+) + succinic semialdehyde → 2 H+ + NADPH + succinate  (cytoplasm)
   Genes: YALI0F26191g
   Evidence: PMID 11031268
   Note: Reaction included due to bidirectional BLAST with S. cerevisiae gene, added by getModelFromHomology

16. 2-aminoadipate transaminase, EC 2.6.1.39, 2.6.1.57, 2.6.1.7
   2-oxoadipic acid + L-glutamate ⇌ 2-oxoglutarate + L-2-aminoadipate  (cytoplasm)
   Genes: YALI0E08360g or YALI0E20977g or YALI0E28787g
   Evidence: PMID 10714900, 19342587
   Note: Reaction included due to orthology and bidirectional BLAST with S. cerevisiae gene, added by getModelFromHomology

17. aspartate transaminase, EC 2.6.1.1
   2-oxoglutarate + L-aspartate ⇌ L-glutamate + oxaloacetate  (cytoplasm)
   Genes: YALI0B02178g or YALI0F29337g
   Evidence: PMID 1859361
   Note: Reaction included due to bidirectional BLAST with S. cerevisiae gene, added by getModelFromHomology

18. histidinol-phosphate transaminase, EC 2.6.1.9
   3-(imidazol-4-yl)-2-oxopropyl dihydrogen phosphate + L-glutamate → 2-oxoglutarate + L-histidinol phosphate  (cytoplasm)
   Genes: YALI0E01254g
   Note: Reaction included due to orthology and bidirectional BLAST with S. cerevisiae gene, added by getModelFromHomology

19. L-erythro-4-hydroxyglutamate:2-oxoglutarate aminotransferase, EC 2.6.1.1
   2-oxoglutarate + erythro-4-hydroxy-L-glutamic acid → L-glutamate + 4-hydroxy-2-oxoglutarate  (cytoplasm)
   Genes: YALI0B02178g or YALI0F29337g
   Note: Reaction included due to bidirectional BLAST with S. cerevisiae gene, added by getModelFromHomology

20. phenylalanine transaminase, EC 2.6.1.39, 2.6.1.57
   2-oxoglutarate + L-phenylalanine ⇌ keto-phenylpyruvate + L-glutamate  (cytoplasm)
   Genes: YALI0E20977g
   Evidence: PMID 9491082, 9491083
   Note: Reaction included due to orthology and bidirectional BLAST with S. cerevisiae gene, added by getModelFromHomology

21. phenylalanine transaminase, EC 2.6.1.57, 2.6.1.7
   L-phenylalanine + pyruvate ⇌ keto-phenylpyruvate + L-alanine  (cytoplasm)
   Genes: YALI0C05258g
   Evidence: PMID 9491082, 9491083
   Note: Reaction included due to orthology with S. cerevisiae gene, added by getModelFromHomology

22. tryptophan transaminase, EC 2.6.1.57, 2.6.1.7
   keto-phenylpyruvate + L-tryptophan → indole-3-pyruvate + L-phenylalanine  (cytoplasm)
   Genes: YALI0C05258g
   Evidence: PMID 9491082, 9491083
   Note: Reaction included due to orthology with S. cerevisiae gene, added by getModelFromHomology

23. tyrosine transaminase, EC 2.6.1.57, 2.6.1.7
   3-(4-hydroxyphenyl)pyruvate + L-alanine ⇌ L-tyrosine + pyruvate  (cytoplasm)
   Genes: YALI0C05258g
   Evidence: PMID 9491082, 9491083
   Note: Reaction included due to orthology with S. cerevisiae gene, added by getModelFromHomology

24. tyrosine transaminase, EC 2.6.1.39, 2.6.1.57
   3-(4-hydroxyphenyl)pyruvate + L-glutamate ⇌ 2-oxoglutarate + L-tyrosine  (cytoplasm)
   Genes: YALI0E20977g
   Evidence: PMID 9491082, 9491083
   Note: Reaction included due to orthology and bidirectional BLAST with S. cerevisiae gene, added by getModelFromHomology

25. tryptophan transaminase, EC 2.6.1.39, 2.6.1.57
   2-oxoglutarate + L-tryptophan → indole-3-pyruvate + L-glutamate  (cytoplasm)
   Genes: YALI0E20977g
   Evidence: PMID 9491082, 9491083
   Note: Reaction included due to orthology and bidirectional BLAST with S. cerevisiae gene, added by getModelFromHomology

26. alcohol dehydrogenase (ethanol to acetaldehyde), EC 1.1.1.1
   ethanol + NAD → acetaldehyde + H+ + NADH  (cytoplasm)
   Genes: YALI0A15147g or YALI0A16379g or YALI0D25630g or YALI0E07766g or YALI0E17787g
   Evidence: PMID 12702265
   Note: Reaction included due to orthology with S. cerevisiae gene, added by getModelFromHomology

27. alcohol dehydrogenase, (acetaldehyde to ethanol), EC 1.1.1.1
   acetaldehyde + H+ + NADH → ethanol + NAD  (cytoplasm)
   Genes: YALI0A15147g or YALI0A16379g or YALI0D25630g or YALI0E07766g or YALI0E17787g
   Evidence: PMID 12499363

28. acetaldehyde dehydrogenase, EC 1.2.1.3
   acetaldehyde + H2O + NAD → acetate + H+ + NADH  (cytoplasm)
   Genes: YALI0C03025g or YALI0D07942g or YALI0E00264g or YALI0F04444g
   Note: Reaction included due to bidirectional BLAST with S. cerevisiae gene, added by getModelFromHomology

29. aspartate transaminase, EC 2.6.1.1
   L-glutamate + oxaloacetate → 2-oxoglutarate + L-aspartate  (mitochondrion)
   Genes: YALI0B02178g or YALI0F29337g
   Evidence: PMID 1482685
   Note: Reaction included due to orthology with S. cerevisiae gene

30. L-erythro-4-hydroxyglutamate:2-oxoglutarate aminotransferase, EC 2.6.1.1
   2-oxoglutarate + erythro-4-hydroxy-L-glutamic acid → L-glutamate + 4-hydroxy-2-oxoglutarate  (mitochondrion)
   Genes: YALI0B02178g or YALI0F29337g
   Note: Reaction included due to orthology with S. cerevisiae gene

31. aspartate transaminase, EC 2.6.1.1
   2-oxoglutarate + L-aspartate ⇌ L-glutamate + oxaloacetate  (peroxisome)
   Genes: YALI0B02178g or YALI0F29337g
   Evidence: PMID 9288922
   Note: Reaction included due to bidirectional BLAST with S. cerevisiae gene, added by getModelFromHomology

32. tyrosine transaminase, EC 2.6.1.1
   3-(4-hydroxyphenyl)pyruvate + L-glutamate → 2-oxoglutarate + L-tyrosine  (peroxisome)
   Genes: YALI0B02178g or YALI0F29337g
   Note: Reaction included due to bidirectional BLAST with S. cerevisiae gene, added by getModelFromHomology

33. L-erythro-4-hydroxyglutamate:2-oxoglutarate aminotransferase, EC 2.6.1.1
   2-oxoglutarate + erythro-4-hydroxy-L-glutamic acid → 4-hydroxy-2-oxoglutarate + L-glutamate  (peroxisome)
   Genes: YALI0B02178g or YALI0F29337g
   Note: Reaction included due to bidirectional BLAST with S. cerevisiae gene, added by getModelFromHomology

Genes: YALI0E08360g, YALI0E20977g, YALI0E28787g, YALI0A15147g, YALI0A16379g, YALI0D25630g, YALI0E07766g, YALI0E17787g, YALI0F09603g, YALI0C03025g, YALI0D07942g, YALI0E00264g, YALI0F04444g, YALI0B02178g, YALI0F29337g, YALI0E01254g, YALI0F26191g, YALI0C05258g